One subsystem of Lactobacillus rhamnosus strain 784_LRHA (Tjmoutinho/Lactobacillus), a genome-scale metabolic model of Lacticaseibacillus rhamnosus: 12 reactions and 12 genes.
The model file names no subsystems; reactions are grouped by the subsystem or pathway that their identifiers have in BiGG, VMH, KEGG or MetaCyc, so a group may be only a fragment of its pathway.

1. ATP:alpha-D-glucose-1-phosphate adenylyltransferase, EC 2.7.7.27
   ATP + Glucose-1-phosphate ⇌ PPi + ADPglucose  (cytosol)
   Genes: 47715__SBML_DOTpSBML_DOT__peg_._2026 and 47715__SBML_DOTpSBML_DOT__peg_._2027

2. alpha,alpha-Trehalose:orthophosphate beta-D-glucosyltransferase, EC 2.4.1.64
   Phosphate + TRHL ⇌ D-Glucose + beta-D-Glucose 1-phosphate  (cytosol)
   Genes: 47715__SBML_DOTpSBML_DOT__peg_._519

3. Maltose:phosphate 1-beta-D-glucosyltransferase, EC 2.4.1.8
   Phosphate + Maltose ⇌ D-Glucose + beta-D-Glucose 1-phosphate  (cytosol)
   Genes: 47715__SBML_DOTpSBML_DOT__peg_._519

4. alpha,alpha-Trehalose-6-phosphate phosphoglucohydrolase, EC 3.2.1.122, 3.2.1.93
   H2O + Trehalose 6-phosphate ⇌ D-Glucose + D-glucose-6-phosphate  (cytosol)
   Genes: 47715__SBML_DOTpSBML_DOT__peg_._2651

5. Maltodextrin glucosidase (maltotriose), EC 2.4.1.8, 3.2.1.20
   H2O + Amylotriose ⇌ D-Glucose + Maltose  (cytosol)
   Genes: 47715__SBML_DOTpSBML_DOT__peg_._652

6. alpha,alpha-Trehalose glucohydrolase, EC 3.2.1.28
   H2O + TRHL ⇌ 2 D-Glucose  (cytosol)
   Genes: 47715__SBML_DOTpSBML_DOT__peg_._180

7. maltose glucohydrolase, EC 3.2.1.20
   H2O + Maltose → 2 D-Glucose  (cytosol)
   Genes: 47715__SBML_DOTpSBML_DOT__peg_._652 or 47715__SBML_DOTpSBML_DOT__peg_._671

8. beta-D-Glucose 1-phosphate 1,6-phosphomutase, EC 5.4.2.6
   beta-D-Glucose 1-phosphate ⇌ beta-D-Glucose 6-phosphate  (cytosol)
   Genes: 47715__SBML_DOTpSBML_DOT__peg_._518 or 47715__SBML_DOTpSBML_DOT__peg_._518

9. cellobiose glucohydrolase, EC 3.2.1.21
   H2O + CELB → 2 beta-D-Glucose  (cytosol)
   Genes: 47715__SBML_DOTpSBML_DOT__peg_._1606 or 47715__SBML_DOTpSBML_DOT__peg_._2599

10. 3-phospho-D-glyceroyl-phosphate:alpha-D-glucose-1-phosphate 6-phosphotransferase, EC 2.7.1.106
   H+ + Glucose-1-phosphate + 1,3-Bisphospho-D-glycerate ⇌ 3-Phosphoglycerate + alpha-D-glucose-1,6-biphosphate  (cytosol)
   Genes: 47715__SBML_DOTpSBML_DOT__peg_._550

11. Maltose-6'-phosphate 6-phosphoglucohydrolase, EC 3.2.1.122
   H2O + maltose-6-phosphate → D-Glucose + D-glucose-6-phosphate  (cytosol)
   Genes: 47715__SBML_DOTpSBML_DOT__peg_._627

12. cellobiose glucohydrolase, EC 3.2.1.21, 3.2.1.74
   H2O + CELB → 2 D-Glucose  (cytosol)
   Genes: 47715__SBML_DOTpSBML_DOT__peg_._1606 or 47715__SBML_DOTpSBML_DOT__peg_._2599

Genes: 47715__SBML_DOTpSBML_DOT__peg_._652, 47715__SBML_DOTpSBML_DOT__peg_._671, 47715__SBML_DOTpSBML_DOT__peg_._2026, 47715__SBML_DOTpSBML_DOT__peg_._2027, 47715__SBML_DOTpSBML_DOT__peg_._519, 47715__SBML_DOTpSBML_DOT__peg_._1606, 47715__SBML_DOTpSBML_DOT__peg_._2599, 47715__SBML_DOTpSBML_DOT__peg_._550, 47715__SBML_DOTpSBML_DOT__peg_._518, 47715__SBML_DOTpSBML_DOT__peg_._2651, 47715__SBML_DOTpSBML_DOT__peg_._627, 47715__SBML_DOTpSBML_DOT__peg_._180

Subsystem: Starch and sucrose metabolism